One subsystem of Path2Models BMID000000141954, a genome-scale metabolic model of Salmonella typhimurium (strain 4/74): 3 reactions and 3 genes.
The model assigns no subsystems; reactions are grouped by the KEGG pathway of their KEGG reaction, so a group may be only a fragment of its pathway. Arrows are two-way because the pipeline did not curate directions.

1. ATP:D-glucose 6-phosphotransferase, EC 2.7.1.1, 2.7.1.2
   H(+) + beta-D-glucose 6-phosphate(2-) + ADP <-> ATP + D-glucopyranose  (intracellular)
   Genes: STM474_2504
   KEGG R00299

2. FMNH2:NAD+ oxidoreductase, EC 1.5.1.-, 1.5.1.29, 1.5.1.39, 1.5.1.41, 1.5.1.42
   2 H(+) + NADH(2-) + flavin mononucleotide <-> FMNH2 + NAD(+)  (intracellular)
   Genes: STM474_4158
   KEGG R05705

3. FMNH2:NADP+ oxidoreductase, EC 1.5.1.-, 1.5.1.29, 1.5.1.38, 1.5.1.39
   2 H(+) + flavin mononucleotide + NADPH <-> FMNH2 + NADP(+)  (intracellular)
   Genes: STM474_4158 or MetaCyc_GH9O_4926_MONOMER
   KEGG R05706

Genes: STM474_2504, STM474_4158, MetaCyc_GH9O_4926_MONOMER

Subsystem: Butirosin and neomycin biosynthesis